Cell wall biosynthesis in Staphylococcus aureus 16K
Subsystem of AGORA2 Staphylococcus aureus 16K, a genome-scale metabolic model of Staphylococcus aureus 16K, version 2.01. It holds 71 reactions and 31 genes.

reaction | equation | compartment | EC | gene rule | PMID
CDP-glycerol polyglycerophosphate glycerophosphotransferase | N-Acetyl-beta-D-mannosaminyl-1,4-N-acetyl-D- glucosaminyldiphosphoundecaprenol + 45 CDPglycerol ⇌ 45 CMP + 45 proton + Prenol-45n teichoic acid | cytosol | - | unknown gene and EOQ_RS02655 | -
D-alanine-polyphosphoribitol ligase | 45 D-alanine + 45 ATP + Prenol-45n teichoic acid → 45 AMP + 45 Water + 45 Diphosphate + Prenol-45n teichoic acid-alanine substituted | cytosol | - | EOQ_RS01265 and EOQ_RS01275 and EOQ_RS01270 and EOQ_RS01260 | -
Teichoic acid D-alanine substituted export | Peptidoglycan polymer (n-1 subunits) + Prenol-45n teichoic acid-alanine substituted ⇌ glycerol teichoic acid (n=45), linked, D-ala substituted + Undecaprenyl phosphate | cytosol | - | (EOQ_RS02645 or EOQ_RS06110) and (EOQ_RS02650 or EOQ_RS06105) | -
UDP-N-acetylglucosamine:undecaprenylphosphate N-acetylglucosamine -1-phosphate transferase | UDP-N-acetyl-alpha-D-glucosamine(2-) + Undecaprenyl phosphate → UMP + Undecaprenyl diphospho N-acetyl-glucosamine | cytosol | 2.7.8.33 | EOQ_RS03240 | -
Minor teichoic acid synthesis (n=30) | Water + 30 UDP-N-acetyl-D-galactosamine(2-) + 30 UDPglucose ⇌ minor teichoic acid (acetylgalactosamine glucose phosphate, n=30) + 30 UDP + 30 UMP | cytosol | - | - | -
teichuronic acid n=45 unlinked GalNAc-GlcA repeated | 45 UDP-N-acetyl-D-galactosamine(2-) + 45 UDP-D-glucuronate ⇌ 45 proton + teichuronic acid (GlcA + GalNac, 45 repeating unit) + 45 UDP + 45 UMP | cytosol | - | EOQ_RS01625 and unknown genes | -
phospho-N-acetylmuramoyl-pentapeptide-transferase (gamma-glutamate) | UDP-N-acetylmuramoyl-L-alanyl-gamma-D-glutamyl-L-lysyl-D-alanyl-D-alanine + Undecaprenyl phosphate → Undecaprenyl-diphospho-N-acetylmuramoyl-L-alanyl-gamma-D-glutamyl-L-lysyl-D-alanyl-D-alanine + UMP | cytosol | 2.7.8.13 | EOQ_RS08040 | -
UDP-N-acetylglucosamine-N-acetylmuramyl-(pentapeptide)pyrophosphoryl-undecaprenol N-acetylglucosamine transferase | Undecaprenyl-diphospho-N-acetylmuramoyl-L-alanyl-gamma-D-glutamyl-L-lysyl-D-alanyl-D-alanine + UDP-N-acetyl-alpha-D-glucosamine(2-) → proton + Undecaprenyl-diphospho-N-acetylmuramoyl-(N-acetylglucosamine)-L-alanyl-gamma-D-glutamyl-L-lysyl-D-alanyl-D-alanine + UDP | cytosol | 2.4.1.227 | EOQ_RS06035 | -
glutamine synthetase (uaaGgla) | ATP + Ammonium + Undecaprenyl-diphospho-N-acetylmuramoyl-(N-acetylglucosamine)-L-alanyl-gamma-D-glutamyl-L-lysyl-D-alanyl-D-alanine → ADP + proton + hydrogenphosphate + Undecaprenyl-diphospho-N-acetylmuramoyl-(N-acetylglucosamine)-L-alanyl-D-isoglutaminyl-L-lysyl-D-alanyl-D-alanine | cytosol | 6.3.1.2 | EOQ_RS10010 | -
phospho-N-acetylmuramoyl-pentapeptide-transferase (meso-2,6-diaminopimelate) | Undecaprenyl phosphate + UDP-N-acetylmuramoyl-L-alanyl-D-glutamyl-meso-2,6-diaminopimeloyl-D-alanyl-D-alanine → Undecaprenyl-diphospho-N-acetylmuramoyl-L-alanyl-D-glutamyl-meso-2,6-diaminopimeloyl-D-alanyl-D-alanine + UMP | cytosol | 2.7.8.13 | EOQ_RS08040 | -
UDP-N-acetylglucosamine-N-acetylmuramyl-(pentapeptide)pyrophosphoryl-undecaprenol N-acetylglucosamine transferase | UDP-N-acetyl-alpha-D-glucosamine(2-) + Undecaprenyl-diphospho-N-acetylmuramoyl-L-alanyl-D-glutamyl-meso-2,6-diaminopimeloyl-D-alanyl-D-alanine → proton + Undecaprenyl-diphospho-N-acetylmuramoyl-(N-acetylglucosamine)-L-ala-D-glu-meso-2,6-diaminopimeloyl-D-ala-D-ala + UDP | cytosol | 2.4.1.227 | EOQ_RS06035 | -
glutamine synthetase (uaagmda) | ATP + Ammonium + Undecaprenyl-diphospho-N-acetylmuramoyl-(N-acetylglucosamine)-L-ala-D-glu-meso-2,6-diaminopimeloyl-D-ala-D-ala → ADP + proton + hydrogenphosphate + Undecaprenyl-diphospho-N-acetylmuramoyl-(N-acetylglucosamine)-L-alanyl-D-glutaminyl-meso-2,6-diaminopimeloyl-D-alanyl-D-alanine | cytosol | 6.3.1.2 | EOQ_RS10010 | -
Peptidoglycan subunit synthesis | Peptidoglycan polymer (n-1 subunits) + proton + Undecaprenyl-diphospho-N-acetylmuramoyl-(N-acetylglucosamine)-L-ala-D-glu-meso-2,6-diaminopimeloyl-D-ala-D-ala → Peptidoglycan polymer (n subunits) + Carbon dioxide + Undecaprenyl diphosphate | cytosol | - | EOQ_RS05855 | -
undecaprenyl-diphosphatase | Water + Undecaprenyl diphosphate → proton + hydrogenphosphate + Undecaprenyl phosphate | cytosol | 3.6.1.27 | EOQ_RS02890 | -
Teichoic acid glucose substituted export | Peptidoglycan polymer (n-1 subunits) + Prenol-45n teichoic acid-glucose substituted ⇌ glycerol teichoic acid (n=45), linked, glucose substituted + Undecaprenyl phosphate | cytosol | - | (EOQ_RS06110 or EOQ_RS02645) and (EOQ_RS02650 or EOQ_RS06105) | -
Teichoic acid unsubstituted export | Peptidoglycan polymer (n-1 subunits) + Prenol-45n teichoic acid ⇌ glycerol teichoic acid (n=45), linked, unsubstituted + Undecaprenyl phosphate | cytosol | - | (EOQ_RS06105 or EOQ_RS02650) and (EOQ_RS06110 or EOQ_RS02645) | -
Polyglycerol-phosphate alpha-glucosyltransferase | Prenol-45n teichoic acid + 45 UDPglucose ⇌ 45 proton + Prenol-45n teichoic acid-glucose substituted + 45 UDP | cytosol | - | EOQ_RS10665 or EOQ_RS02265 or EOQ_RS02270 | -
glucosamine-1-phosphate N-acetyltransferase | Acetyl-CoA + D-Glucosamine 1-phosphate → N-Acetyl-D-glucosamine 1-phosphate + Coenzyme A + proton | cytosol | 2.3.1.157 | 908247.3.2654_5_4.peg | -
glutamine synthetase (uaaAgld) | ATP + Ammonium + Undecaprenyl-diphospho-N-acetylmuramoyl-(N-acetylglucosamine)-L-alanyl-D-glutamyl-L-lysyl-D-alanyl-D-alanine → ADP + proton + hydrogenphosphate + Undecaprenyl-diphospho-N-acetylmuramoyl-(N-acetylglucosamine)-L-alanyl-D-glutaminyl-L-lysyl-D-alanyl-D-alanine | cytosol | 6.3.1.2 | EOQ_RS10010 | -
Hexadecanoyl(palmitoyl)-glycerol-3-phosphate O-acyltransferase | Glycerol 3-phosphate + fa6coa,Iso-C16:0 CoA Isohexadecanoyl-CoA ⇌ 1-hexadecanoyl-sn-glycerol 3-phosphate + Coenzyme A | cytosol | - | EOQ_RS08495 and EOQ_RS09595 | -
isoheptadecanoyl-UDP-glucosyltransferase (monoglucosyl) | 1,2-Diisoheptadecanoyl-sn-glycerol + UDPglucose ⇌ proton + Monoglucosyl-1,2 diisoheptadecanoylglycerol + UDP | cytosol | - | EOQ_RS08845 | -
isoheptadecanoyl-UDP-glucosyltransferase (diglucosyl) | Monoglucosyl-1,2 diisoheptadecanoylglycerol + UDPglucose ⇌ Diglucosyl-1,2 diisoheptadecanoylglycerol + proton + UDP | cytosol | - | EOQ_RS08845 | -
isopentadecanoyl-UDP-glucosyltransferase (monoglucosyl) | 1,2-Diisopentadecanoyl-sn-glycerol + UDPglucose ⇌ proton + Monoglucosyl-1,2 diisopentadecanoylglycerol + UDP | cytosol | - | EOQ_RS08845 | -
isopentadecanoyl-UDP-glucosyltransferase (diglucosyl) | Monoglucosyl-1,2 diisopentadecanoylglycerol + UDPglucose ⇌ Diglucosyl-1,2 diisopentadecanoylglycerol + proton + UDP | cytosol | - | EOQ_RS08845 | -
isotetradecanoyl-UDP-glucosyltransferase (monoglucosyl) | 1,2-Diisotetradecanoyl-sn-glycerol + UDPglucose ⇌ proton + Monoglucosyl-1,2 diisotetradecanoylglycerol + UDP | cytosol | - | EOQ_RS08845 | -
isotetradecanoyl-UDP-glucosyltransferase (diglucosyl) | Monoglucosyl-1,2 diisotetradecanoylglycerol + UDPglucose ⇌ Diglucosyl-1,2 diisotetradecanoylglycerol + proton + UDP | cytosol | - | EOQ_RS08845 | -
isohexadecanoyl-UDP-glucosyltransferase (monoglucosyl) | 1,2-Diisohexadecanoyl-sn-glycerol + UDPglucose ⇌ proton + Monoglucosyl-1,2 diisohexadecanoylglycerol + UDP | cytosol | - | EOQ_RS08845 | -
isohexadecanoyl-UDP-glucosyltransferase (diglucosyl) | Monoglucosyl-1,2 diisohexadecanoylglycerol + UDPglucose ⇌ Diglucosyl-1,2 diisohexadecanoylglycerol + proton + UDP | cytosol | - | EOQ_RS08845 | -
Myristoyl-UDP-glucosyltransferase monoglucosyl | 1,2-Diacyl-sn-glycerol (ditetradecanoyl, n-C14:0) + UDPglucose ⇌ proton + Monoglucosyl-1,2 dimyristoylglycerol + UDP | cytosol | - | EOQ_RS08845 | -
Myristoyl-UDP-glucosyltransferase diglucosyl | Monoglucosyl-1,2 dimyristoylglycerol + UDPglucose ⇌ Diglucosyl-1,2 dimyristoylglycerol + proton + UDP | cytosol | - | EOQ_RS08845 | -
phosphoglucosamine mutase | D-Glucosamine 1-phosphate ⇌ D-Glucosamine 6-phosphate | cytosol | 5.4.2.10 | 908247.3.2145_3.peg or 908247.3.701_3.peg | -
Palmitoyl-UDP-glucosyltransferase monoglucosyl | 1,2-Diacyl-sn-glycerol (dihexadecanoyl, n-C16:0) + UDPglucose ⇌ proton + Monoglucosyl-1,2 dipalmitoylglycerol + UDP | cytosol | - | EOQ_RS08845 | -
Palmitoyl-UDP-glucosyltransferase diglucosyl | Monoglucosyl-1,2 dipalmitoylglycerol + UDPglucose ⇌ Diglucosyl-1,2 dipalmitoylglycerol + proton + UDP | cytosol | - | EOQ_RS08845 | -
Stearoyl-glycerol-3-phosphate O-acyltransferase | Glycerol 3-phosphate + Stearoyl-CoA (n-C18:0CoA) → 1-octadecanoyl-sn-glycerol 3-phosphate + Coenzyme A | cytosol | - | EOQ_RS09595 and EOQ_RS08495 | -
Stearoyl-UDP-glucosyltransferase monoglucosyl | 1,2-Diacyl-sn-glycerol (dioctadecanoyl, n-C18:0) + UDPglucose → proton + Monoglucosyl-1,2 distearoylglycerol + UDP | cytosol | - | EOQ_RS08845 | -
Stearoyl-UDP-glucosyltransferase diglucosyl | Monoglucosyl-1,2 distearoylglycerol + UDPglucose → Diglucosyl-1,2 distearoylglycerol + proton + UDP | cytosol | - | EOQ_RS08845 | -
Tetradecanoyl-CoA(myristoyl)-glycerol-3-phosphate O-acyltransferase | Glycerol 3-phosphate + Tetradecanoyl-CoA (n-C14:0CoA) ⇌ 1-tetradecanoyl-sn-glycerol 3-phosphate + Coenzyme A | cytosol | - | EOQ_RS09595 and EOQ_RS08495 | -
Myristoyl-lipoteichoic acid synthesis n=24 linked glucose substituted | Myristoyllipoteichoic acid (n=24), linked, unsubstituted + 24 UDPglucose ⇌ 24 proton + Myristoyllipoteichoic acid (n=24), linked, glucose substituted + 24 UDP | cytosol | - | EOQ_RS10665 or EOQ_RS02265 or EOQ_RS02270 | -
Palmitoyl-lipoteichoic acid synthesis n=24 linked glucose substituted | Palmitoyllipoteichoic acid (n=24), linked, unsubstituted + 24 UDPglucose ⇌ 24 proton + Palmitoyllipoteichoic acid (n=24), linked, glucose substituted + 24 UDP | cytosol | - | EOQ_RS02265 or EOQ_RS02270 or EOQ_RS10665 | -
Stearoyl-lipoteichoic acsd synthesis n=24 linked glucose substituted | Stearoyllipoteichoic acid (n=24), linked, unsubstituted + 24 UDPglucose ⇌ 24 proton + Stearoyllipoteichoic acid (n=24), linked, glucose substituted + 24 UDP | cytosol | - | EOQ_RS10665 or EOQ_RS02265 or EOQ_RS02270 | -
Anteisopentadecanoyl-lipoteichoic acid synthesis n=24 linked glucose substituted | Anteisopentadecanoyllipoteichoic acid (n=24), linked, unsubstituted + 24 UDPglucose ⇌ Anteisopentadecanoyllipoteichoic acid (n=24), linked, glucose substituted + 24 proton + 24 UDP | cytosol | - | EOQ_RS02265 or EOQ_RS02270 or EOQ_RS10665 | -
Anteisoheptadecanoyl-lipoteichoic acid synthesis n=24 linked glucose substituted | Anteisoheptadecanoyllipoteichoic acid (n=24), linked, unsubstituted + 24 UDPglucose ⇌ Anteisoheptadecanoyllipoteichoic acid (n=24), linked, glucose substituted + 24 proton + 24 UDP | cytosol | - | EOQ_RS02265 or EOQ_RS02270 or EOQ_RS10665 | -
Isotetradecanoyl-lipoteichoic acid synthesis n=24 linked glucose substituted | Isotetradecanoyllipoteichoic acid (n=24), linked, unsubstituted + 24 UDPglucose ⇌ 24 proton + Isotetradecanoyllipoteichoic acid (n=24), linked, glucose substituted + 24 UDP | cytosol | - | EOQ_RS02265 or EOQ_RS02270 or EOQ_RS10665 | -
Isopentadecanoyl-lipoteichoic acid synthesis n=24 linked glucose substituted | Isopentadecanoyllipoteichoic acid (n=24), linked, unsubstituted + 24 UDPglucose ⇌ 24 proton + Isopentadecanoyllipoteichoic acid (n=24), linked, glucose substituted + 24 UDP | cytosol | - | EOQ_RS02265 or EOQ_RS02270 or EOQ_RS10665 | -
Isohexadecanoyl-lipoteichoic acid synthesis n=24 linked glucose substituted | Isohexadecanoyllipoteichoic acid (n=24), linked, unsubstituted + 24 UDPglucose ⇌ 24 proton + Isohexadecanoyllipoteichoic acid (n=24), linked, glucose substituted + 24 UDP | cytosol | - | EOQ_RS10665 or EOQ_RS02265 or EOQ_RS02270 | -
Isoheptadecanoyl-lipoteichoic acid synthesis n=24 linked glucose substituted | Isoheptadecanoyllipoteichoic acid (n=24), linked, unsubstituted + 24 UDPglucose ⇌ 24 proton + Isoheptadecanoyllipoteichoic acid (n=24), linked, glucose substituted + 24 UDP | cytosol | - | EOQ_RS02265 or EOQ_RS02270 or EOQ_RS10665 | -
Myristoyl-lipoteichoic acid synthesis n=24 unlinked D-alanine substituted | 24 D-alanine + 24 ATP + Myristoyllipoteichoic acid (n=24), linked, unsubstituted → 24 AMP + 24 Water + Myristoyllipoteichoic acid (n=24), linked, D-alanine substituted + 24 Diphosphate | cytosol | - | EOQ_RS01260 | -
Palmitoyl-lipoteichoic acid synthesis n=24 unlinked D-alanine substituted | 24 D-alanine + 24 ATP + Palmitoyllipoteichoic acid (n=24), linked, unsubstituted → 24 AMP + 24 Water + Palmitoyllipoteichoic acid (n=24), linked, D-alanine substituted + 24 Diphosphate | cytosol | - | EOQ_RS01260 | -
Stearoyl-lipoteichoic acid synthesis n=24 unlinked D-alanine substituted | 24 D-alanine + 24 ATP + Stearoyllipoteichoic acid (n=24), linked, unsubstituted → 24 AMP + 24 Water + 24 Diphosphate + Stearoyllipoteichoic acid (n=24), linked, D-alanine substituted | cytosol | - | EOQ_RS01260 | -
Anteisopentadecanoyl-lipoteichoic acid synthesis n=24 unlinked D-alanine substituted | Anteisopentadecanoyllipoteichoic acid (n=24), linked, unsubstituted + 24 D-alanine + 24 ATP → Anteisopentadecanoyllipoteichoic acid (n=24), linked, D-alanine substituted + 24 AMP + 24 Water + 24 Diphosphate | cytosol | - | EOQ_RS01260 | -
Anteisoheptadecanoyl-lipoteichoic acid synthesis n=24 unlinked D-alanine substituted | Anteisoheptadecanoyllipoteichoic acid (n=24), linked, unsubstituted + 24 D-alanine + 24 ATP → Anteisoheptadecanoyllipoteichoic acid (n=24), linked, D-alanine substituted + 24 AMP + 24 Water + 24 Diphosphate | cytosol | - | EOQ_RS01260 | -
Isotetradecanoyl-lipoteichoic acid synthesis n=24 unlinked D-alanine substituted | 24 D-alanine + 24 ATP + Isotetradecanoyllipoteichoic acid (n=24), linked, unsubstituted → 24 AMP + 24 Water + Isotetradecanoyllipoteichoic acid (n=24), linked, D-alanine substituted + 24 Diphosphate | cytosol | - | EOQ_RS01260 | -
Isopentadecanoyl-lipoteichoic acid synthesis n=24 unlinked D-alanine substituted | 24 D-alanine + 24 ATP + Isopentadecanoyllipoteichoic acid (n=24), linked, unsubstituted → 24 AMP + 24 Water + Isopentadecanoyllipoteichoic acid (n=24), linked, D-alanine substituted + 24 Diphosphate | cytosol | - | EOQ_RS01260 | -
Isohexadecanoyl-lipoteichoic acid synthesis n=24 unlinked D-alanine substituted | 24 D-alanine + 24 ATP + Isohexadecanoyllipoteichoic acid (n=24), linked, unsubstituted → 24 AMP + 24 Water + Isohexadecanoyllipoteichoic acid (n=24), linked, D-alanine substituted + 24 Diphosphate | cytosol | - | EOQ_RS01260 | -
Isoheptadecanoyl-lipoteichoic acid synthesis n=24 unlinked D-alanine substituted | 24 D-alanine + 24 ATP + Isoheptadecanoyllipoteichoic acid (n=24), linked, unsubstituted → 24 AMP + 24 Water + Isoheptadecanoyllipoteichoic acid (n=24), linked, D-alanine substituted + 24 Diphosphate | cytosol | - | EOQ_RS01260 | -
myristoyl-lipoteichoic acid synthesis (n=24), linked, N-acetylglucosamine substituted | Myristoyllipoteichoic acid (n=24), linked, unsubstituted + 24 UDP-N-acetyl-alpha-D-glucosamine(2-) ⇌ 24 proton + Myristoyllipoteichoic acid (n=24), linked, N-acetyl-D-glucosamine + 24 UDP | cytosol | 2.7.8.- | EOQ_RS03240 | -
palmitoyl-lipoteichoic acid synthesis (n=24), linked, N-acetylglucosamine substituted | Palmitoyllipoteichoic acid (n=24), linked, unsubstituted + 24 UDP-N-acetyl-alpha-D-glucosamine(2-) ⇌ 24 proton + Palmitoyllipoteichoic acid (n=24), linked, N-acetyl-D-glucosamine + 24 UDP | cytosol | 2.7.8.- | EOQ_RS03240 | -
stearoyl-lipoteichoic acid synthesis (n=24), linked, N-acetylglucosamine substituted | Stearoyllipoteichoic acid (n=24), linked, unsubstituted + 24 UDP-N-acetyl-alpha-D-glucosamine(2-) ⇌ 24 proton + Stearoyllipoteichoic acid (n=24), linked, N-acetyl-D-glucosamine + 24 UDP | cytosol | 2.7.8.- | EOQ_RS03240 | -
anteisopentadecanoyl-lipoteichoic acid synthesis (n=24), linked, N-acetylglucosamine substituted | Anteisopentadecanoyllipoteichoic acid (n=24), linked, unsubstituted + 24 UDP-N-acetyl-alpha-D-glucosamine(2-) ⇌ Anteisopentadecanoyllipoteichoic acid (n=24), linked, N-acetyl-D-glucosamine + 24 proton + 24 UDP | cytosol | 2.7.8.- | EOQ_RS03240 | -
anteisoheptadecanoyl-lipoteichoic acid synthesis (n=24), linked, N-acetylglucosamine substituted | Anteisoheptadecanoyllipoteichoic acid (n=24), linked, unsubstituted + 24 UDP-N-acetyl-alpha-D-glucosamine(2-) ⇌ Anteisoheptadecanoyllipoteichoic acid (n=24), linked, N-acetyl-D-glucosamine + 24 proton + 24 UDP | cytosol | 2.7.8.- | EOQ_RS03240 | -
isotetradecanoyl-lipoteichoic acid synthesis (n=24), linked, N-acetylglucosamine substituted | Isotetradecanoyllipoteichoic acid (n=24), linked, unsubstituted + 24 UDP-N-acetyl-alpha-D-glucosamine(2-) ⇌ 24 proton + Isotetradecanoyllipoteichoic acid (n=24), linked, N-acetyl-D-glucosamine + 24 UDP | cytosol | 2.7.8.- | EOQ_RS03240 | -
isopentadecanoyl-lipoteichoic acid synthesis (n=24), linked, N-acetylglucosamine substituted | Isopentadecanoyllipoteichoic acid (n=24), linked, unsubstituted + 24 UDP-N-acetyl-alpha-D-glucosamine(2-) ⇌ 24 proton + Isopentadecanoyllipoteichoic acid (n=24), linked, N-acetyl-D-glucosamine + 24 UDP | cytosol | 2.7.8.- | EOQ_RS03240 | -
isohexadecanoyl-lipoteichoic acid synthesis (n=24), linked, N-acetylglucosamine substituted | Isohexadecanoyllipoteichoic acid (n=24), linked, unsubstituted + 24 UDP-N-acetyl-alpha-D-glucosamine(2-) ⇌ 24 proton + Isohexadecanoyllipoteichoic acid (n=24), linked, N-acetyl-D-glucosamine + 24 UDP | cytosol | 2.7.8.- | EOQ_RS03240 | -
isoheptadecanoyl-lipoteichoic acid synthesis (n=24), linked, N-acetylglucosamine substituted | Isoheptadecanoyllipoteichoic acid (n=24), linked, unsubstituted + 24 UDP-N-acetyl-alpha-D-glucosamine(2-) ⇌ 24 proton + Isoheptadecanoyllipoteichoic acid (n=24), linked, N-acetyl-D-glucosamine + 24 UDP | cytosol | 2.7.8.- | EOQ_RS03240 | -
UDP-N-acetylenolpyruvoylglucosamine reductase | proton + Nicotinamide adenine dinucleotide phosphate - reduced + UDP-N-acetyl-3-O-(1-carboxyvinyl)-D-glucosamine → Nicotinamide adenine dinucleotide phosphate + UDP-N-acetylmuramate | cytosol | 1.1.1.158 | EOQ_RS03195 | -
UDP-N-acetylmuramoyl-L-alanine synthetase | L-alanine + ATP + UDP-N-acetylmuramate → ADP + proton + hydrogenphosphate + UDP-N-acetylmuramoyl-L-alanine | cytosol | 6.3.2.8 | EOQ_RS00985 | -
UDP-N-acetylmuramoyl-L-alanyl-D-glutamate synthetase | ATP + D-Glutamate + UDP-N-acetylmuramoyl-L-alanine → ADP + proton + hydrogenphosphate + UDP-N-acetylmuramoyl-L-alanyl-D-glutamate | cytosol | 6.3.2.9 | EOQ_RS08035 | -
UDP-N-acetylmuramoyl-L-alanyl-D-glutamyl-meso-2,6-diaminopimelate synthetase | meso-2,6-Diaminoheptanedioate + ATP + UDP-N-acetylmuramoyl-L-alanyl-D-glutamate → ADP + proton + hydrogenphosphate + UDP-N-acetylmuramoyl-L-alanyl-D-gamma-glutamyl-meso-2,6-diaminopimelate | cytosol | 6.3.2.13 | - | -
UDP-N-acetylmuramoyl-L-alanyl-D-glutamyl-meso-2,6-diaminopimeloyl-D-alanyl-D-alanine synthetase | D-Alanyl-D-alanine + ATP + UDP-N-acetylmuramoyl-L-alanyl-D-gamma-glutamyl-meso-2,6-diaminopimelate → ADP + proton + hydrogenphosphate + UDP-N-acetylmuramoyl-L-alanyl-D-glutamyl-meso-2,6-diaminopimeloyl-D-alanyl-D-alanine | cytosol | 6.3.2.15 | - | -
Undecaprenyl diphosphate synthase | Farnesyl diphosphate + 8 Isopentenyl diphosphate → 8 Diphosphate + Undecaprenyl diphosphate | cytosol | 2.5.1.31 | EOQ_RS09770 | -
URFGTT | 2-Octaprenyl-6-methoxy-1,4-benzoquinone + S-Adenosyl-L-methionine → 2-Octaprenyl-3-methyl-6-methoxy-1,4-benzoquinone + S-Adenosyl-L-homocysteine + proton | cytosol | 2.1.1.- | 908247.3.1062_13.peg or 908247.3.1456_13.peg | -